Pathway: Mycolic acid biosynthesis - Brucella abortus BER
KEGG pathway babs00074
Organism: Brucella abortus BER (Prokaryotes > Bacteria > Alphaproteobacteria > Brucella)
Projected from a reference pathway through KEGG orthologs, so not all of it need apply to this organism.
Class: Metabolism > Lipid metabolism

Mycolic acids are alpha-alkyl, beta-hydroxy long-chain fatty acids, which are essential components of the cell walls of mycobacteria and related bacteria such as Nocardia and Rhodococcus. The structures of mycolic acids are composed of a meromycolic chain and an alpha-branch. Functional groups and carbon chain lengths vary depending on the genus, species and strain levels of bacteria. Corynebacteria also synthesize mycolic acids, called corynomycolic acids, which are shorter and less modified than mycobacterial mycolic acids. In mycobacteria, the biosynthetic pathway starts with de novo synthesis and elongation of fatty acids by FAS I and FAS II, respectively. FAS II products undergo further elongation, desaturation and modification to produce meromycolic acids, while carboxylation of very-long-chain acyl-CoA further elongated by FAS I yields carboxyacyl-CoA (alpha-branch). Mycolic beta-ketoester formed by condensation of the activated meromycolic chain and the carboxylated acyl chain, upon reduction, leads to the mature mycolate, TMM (trehalose monomycolate). Mycolyltransferase (Ag85) then catalyzes the transfer of a mycolate from TMM to the cell wall arabinogalactan and to other TMMs to form mAGP and TDM (trehalose dimycolate), respectively.

Reactions:
  Malonyl-CoA + Acyl-carrier protein => Malonyl-[acyl-carrier protein]. Malonyl-CoA + Acyl-carrier protein <=> CoA + Malonyl-[acyl-carrier protein] (R01626, EC 2.3.1.39). Catalysed by [acyl-carrier-protein] S-malonyltransferase: fabD (DK51_982).
  Apo-[acyl-carrier protein] => Acyl-carrier protein. CoA + Apo-[acyl-carrier protein] <=> Adenosine 3',5'-bisphosphate + Acyl-carrier protein (R01625, EC 2.7.8.7). Catalysed by holo-[acyl-carrier protein] synthase: acpS (DK51_790); enterobactin synthetase component D / holo-[acyl-carrier protein] synthase: DK51_2604.
